D-Glutamine and D-glutamate metabolism in Streptococcus agalactiae CNCTC 10/84
Subsystem of 1427374.3 (emmamglass/PATHGENN), a genome-scale metabolic model of Streptococcus agalactiae CNCTC 10/84. It holds 3 reactions and 4 genes.
The model file names no subsystems; reactions are grouped by the subsystem or pathway that their identifiers have in BiGG, VMH, KEGG or MetaCyc, so a group may be only a fragment of its pathway.
Gene identifiers with a prefix, such as sak:SAK_1630, appear to be sequence matches in KEGG and can belong to other species.

- ATP + L-Alanine + UDP-MurNAc => UDP-N-acetylmuramoyl-L-alanine + ADP + Phosphate + H+ in the cytosol. UDP-N-acetylmuramate:L-alanine ligase (ADP-forming) (EC 6.3.2.8), encoded by sak:SAK_1630 or metz:METMT2_0819.
- D-Glutamate + UDP-N-acetylmuramoyl-L-alanine + ATP => UDP-N-acetylmuramoyl-L-alanyl-D-glutamate + ADP + Phosphate + H+ in the cytosol. UDP-N-acetylmuramoyl-L-alanine:D-glutamate ligase(ADP-forming) (EC 6.3.2.9), encoded by sgc:A964_0505.
- L-Glutamate <=> D-Glutamate in the cytosol. Glutamate Racemase (EC 5.1.1.3), encoded by san:gbs1649.